One subsystem of Gut microbiome atlas model msp_1188, a genome-scale metabolic model of Ruminococcaceae bacterium CIM:MAG 577 (metagenomic species pangenome msp_1188): 7 reactions.
The model file names no subsystems; reactions are grouped by the subsystem or pathway that their identifiers have in BiGG, VMH, KEGG or MetaCyc, so a group may be only a fragment of its pathway.

- H2O + L-Tryptophan => NH3 + Pyruvate + indol in the cytosol. L-Tryotophan indole-lyase (deaminating) (EC 4.1.99.1), no gene assigned.
- H2O + Formylanthranilate <=> Formate + H+ + Anthranilate in the cytosol. N-Formylanthranilate amidohydrolase (EC 3.5.1.9), no gene assigned.
- H2O + N-Formylkynurenine <=> Formate + H+ + L-Kynurenine in the cytosol. N-Formyl-L-kynurenine amidohydrolase (EC 3.5.1.9), no gene assigned.
- H2O + 5-Hydroxy-N-formylkynurenine <=> Formate + H+ + 5-Hydroxykynurenine in the cytosol. Aryl-formylamine amidohydrolase (EC 3.5.1.9), no gene assigned.
- H2O + NAD + Indoleacetaldehyde => NADH + 2 H+ + Indoleacetate in the cytosol. Indole-3-acetaldehyde:NAD+ oxidoreductase (EC 1.2.1.3), no gene assigned.
- 2 H2O + 3-Indoleacetonitrile <=> NH3 + Indoleacetate in the cytosol. 3-Indoleacetonitrile aminohydrolase (EC 3.5.5.1), no gene assigned.
- H2O + NAD + 5-Hydroxyindoleacetaldehyde => NADH + 2 H+ + 5-Hydroxyindoleacetate in the cytosol. 5-Hydroxyindoleacetaldehyde:NAD+ oxidoreductase (EC 1.2.1.3), no gene assigned.

Subsystem: Tryptophan metabolism